Cardiolipin Biosynthesis CL(16:0/i-17:0/i-19:0/i-21:0) (SMP0283203)

Organism: Mus musculus
Category: Metabolite Pathway / Metabolic

Summary:
Cardiolipin (CL) is an important component of the inner mitochondrial membrane where it constitutes about 20% of the total lipid composition. It is essential for the optimal function of numerous enzymes that are involved in mitochondrial energy metabolism (Wikipedia). Cardiolipin biosynthesis occurs mainly in the mitochondria, but there also exists an alternative synthesis route for CDP-diacylglycerol that takes place in the endoplasmic reticulum. This second route may supplement this pathway. All membrane-localized enzymes are coloured dark green in the image. First, dihydroxyacetone phosphate (or glycerone phosphate) from glycolysis is used by the cytosolic enzyme glycerol-3-phosphate dehydrogenase [NAD(+)] to synthesize sn-glycerol 3-phosphate. Second, the mitochondrial outer membrane enzyme glycerol-3-phosphate acyltransferase esterifies an acyl-group to the sn-1 position of sn-glycerol 3-phosphate to form 1-acyl-sn-glycerol 3-phosphate (lysophosphatidic acid or LPA). Third, the enzyme 1-acyl-sn-glycerol-3-phosphate acyltransferase converts LPA into phosphatidic acid (PA or 1,2-diacyl-sn-glycerol 3-phosphate) by esterifying an acyl-group to the sn-2 position of the glycerol backbone. PA is then transferred to the inner mitochondrial membrane to continue cardiolipin synthesis. Fourth, magnesium-dependent phosphatidate cytidylyltransferase catalyzes the conversion of PA into CDP-diacylglycerol. Fifth, CDP-diacylglycerol--glycerol-3-phosphate 3-phosphatidyltransferase synthesizes phosphatidylglycerophosphate (PGP). Sixth, phosphatidylglycerophosphatase and protein-tyrosine phosphatase dephosphorylates PGP to form phosphatidylglycerol (PG). Last, cardiolipin synthase catalyzes the synthesis of cardiolipin by transferring a phosphatidyl group from a second CDP-diacylglycerol to PG. It requires a divalent metal cation cofactor.

Reactions among these elements:
1. Dihydroxyacetone phosphate + NADH => Glycerol 3-phosphate + NAD; catalyst: Glycerol-3-phosphate dehydrogenase [NAD(+)], cytoplasmic (Gpd1)

Proteins:
Glycerol-3-phosphate dehydrogenase [NAD(+)], cytoplasmic (Gpd1, P13707); Glycerol-3-phosphate dehydrogenase [NAD(+)], cytoplasmic (Gpd1, Q5DTS5); 1-Acyl-sn-glycerol-3-phosphate acyltransferase epsilon (Agpat5, Q9D1E8); 1-acyl-sn-glycerol-3-phosphate acyltransferase epsilon (Agpat5, Q8CGN6); Phosphatidate cytidylyltransferase 2 (Cds2, Q99L43); Phosphatidate cytidylyltransferase 2 (Cds2, Q6NSU1); CDP-diacylglycerol--glycerol-3-phosphate 3-phosphatidyltransferase, mitochondrial (Pgs1, Q8BHF7); CDP-diacylglycerol--glycerol-3-phosphate 3-phosphatidyltransferase, mitochondrial (Pgs1, Q8R4R7); Phosphatidylglycerophosphatase and protein-tyrosine phosphatase 1 (Ptpmt1, Q66GT5); Phosphatidylglycerophosphatase and protein-tyrosine phosphatase 1 (Ptpmt1, Q9D622); Glycerol-3-phosphate acyltransferase; Cardiolipin synthase

Genes in the diagram:
Gpam, Crls1

Metabolites:
CDP-DG(i-19:0/i-21:0); Coenzyme A; Cytidine monophosphate; Cytidine triphosphate; Dihydroxyacetone phosphate; Glycerol 3-phosphate; Hydrogen Ion; Isoheptadecanoyl-CoA; LysoPA(16:0/0:0); NAD; NADH; PA(16:0/i-17:0); PG(16:0/16:0); Phosphate; Pyrophosphate; Water

References:
PMID 3027100, PMID 3755721, PMID 3015943, PMID 1721057, PMID 16682971, PMID 16141072